One subsystem of AGORA2 Mycobacterium avium subsp paratuberculosis S5, a genome-scale metabolic model of Mycobacterium avium subsp paratuberculosis S5, version 2.01: 14 reactions and 32 genes.
Reactions are grouped by the subsystem they have in other AGORA2 strains.

reaction | equation | compartment | EC | gene rule | PMID
S-Alkyl-L-cysteine S-oxide alkyl-sulfenate-lyase | S-Alkyl-L-cysteine S-oxide ⇌ 2-aminoacrylic acid + Alkyl sulfenate | cytoplasm | - | WP_003872425.1 | -
Adenosine phosphosulfate reductase (Menaquinol) | Menaquinol 8 + Phosphoadenosine phosphosulfate → 2 H+ + Menaquinone 8 + adenosine 3,5-bismonophosphate(4-) + Sulfite | cytoplasm | 1.8.4.8 | 1247747.5.2532_12.peg or 1247747.5.2761_12.peg | -
AMP,sulfite:(FAD) oxidoreductase | AMP + FAD + 2 H+ + Sulfite ⇌ 5-adenylyl sulfate(2-) + FADH2 | cytoplasm | 1.8.99.2 | D522_RS06990 and D522_RS06970 | -
Sulfite reductase (ferredoxin) | 3 Oxidized ferredoxin + 3 H2O + Hydrogen sulfide ⇌ 3 Reduced ferredoxin + 2 H+ + Sulfite | cytoplasm | 1.8.7.1 | D522_RS12845 or D522_RS11780 | -
sulfite reductase (NADPH2) | 5 H+ + 3 NADPH + Sulfite → 3 H2O + Hydrogen sulfide + 3 NADP+ | cytoplasm | 1.8.1.2 | 1247747.5.2531_16.peg or 1247747.5.2609_15.peg or 1247747.5.2760_16.peg | -
Thiosulfate thiol sulfurtransferase | 2 Reduced glutathione + thiosulfate(2-) ⇌ Oxidized glutathione + Hydrogen sulfide + Sulfite | cytoplasm | - | D522_RS01410 or D522_RS16190 or WP_010949109.1 or D522_RS12360 or WP_003878755.1 | -
thiol-containing-reductant:hydroperoxide oxidoreductase | 2 Aryl thiol + Hydroperoxide ⇌ H2O + alcohol + Oxidized thiol-containing reductant (R-S-S-R) | cytoplasm | - | WP_003876731.1 or WP_003877417.1 or WP_003876214.1 or WP_003872362.1 | -
2-mercaptoethanesulfonate,acetoacetate:NADP+ oxidoreductase | Acetoacetate + Coenzyme M + NADP+ ⇌ CO2 + NADPH + 2-(2-Oxopropylthio)ethanesulfonate | cytoplasm | - | WP_003874358.1 | -
S-Methyl-3-phospho-1-thio-D-glycerate phosphohydrolase | H2O + S-Methyl-3-phospho-1-thio-D-glycerate ⇌ H+ + S-Methyl-1-thio-D-glycerate + phosphate | cytoplasm | - | D522_RS11505 | -
Sulfate adenyltransferase | ATP + GTP + H2O + sulfate → 5-adenylyl sulfate(2-) + GDP + phosphate + Diphosphate | cytoplasm | 2.7.7.4 | D522_RS04055 and (D522_RS04050 or WP_003875596.1) | -
Taurine dioxygenase | 2-Oxoglutarate + O2 + Taurine → Aminoacetaldehyde + CO2 + H+ + Sulfite + Succinate | cytoplasm | 1.14.11.17 | D522_RS00700 | -
FMN-dependent monooxygenase taurine | Reduced FMN + O2 + Taurine → Aminoacetaldehyde + FMN + H2O + H+ + Sulfite | cytoplasm | - | WP_003877604.1 or D522_RS06850 | -
AMP,sulfite:thioredoxin-disulfide oxidoreductase(adenosine-5-phosphosulfate-forming) | H2O + Phosphoadenosine phosphosulfate + Reduced thioredoxin → AMP + 2 H+ + phosphate + Sulfite + Oxidized thioredoxin | cytoplasm | 1.8.4.10 | (D522_RS12850 or D522_RS11785) and (D522_RS11785 or D522_RS12850) | -
Thioredoxin reductase (EC 1.8.1.9) | H+ + NADPH + Oxidized thioredoxin ⇌ NADP+ + Reduced thioredoxin | cytoplasm | 1.8.1.9 | D522_RS11465 or D522_RS00010 or D522_RS00015 | -

Genes: WP_003872425.1, D522_RS06990, D522_RS06970, 1247747.5.2532_12.peg, 1247747.5.2761_12.peg, D522_RS12845, D522_RS11780, WP_003876731.1, WP_003877417.1, WP_003876214.1, WP_003872362.1, WP_003874358.1, D522_RS11505, D522_RS12850, D522_RS11785, D522_RS04055, D522_RS04050, WP_003875596.1, 1247747.5.2531_16.peg, 1247747.5.2609_15.peg, 1247747.5.2760_16.peg, D522_RS00700, WP_003877604.1, D522_RS06850, D522_RS11465, D522_RS00010, D522_RS00015, D522_RS01410, D522_RS16190, WP_010949109.1, D522_RS12360, WP_003878755.1

Subsystem: Sulfur metabolism